# Cardiolipin Biosynthesis CL(i-12:0/i-18:0/i-12:0/a-15:0)[rac] (SMP0462153)

Organism: Homo sapiens
Category: Metabolite Pathway / Metabolic

## Reactions among these elements
1. Dihydroxyacetone phosphate + NADH => Glycerol 3-phosphate + NAD; catalyst: Glycerol-3-phosphate dehydrogenase [NAD(+)], cytoplasmic (GPD1)
2. Isododecanoyl-CoA + Glycerol 3-phosphate => Coenzyme A + LysoPA(i-12:0/0:0); catalyst: Glycerol-3-phosphate acyltransferase (GPAM)
3. LysoPA(i-12:0/0:0) + Isooctadecanoyl-CoA => PA(i-12:0/i-18:0) + Coenzyme A; catalyst: 1-Acyl-sn-glycerol-3-phosphate acyltransferase epsilon (AGPAT5)
4. Cytidine triphosphate + PA(i-12:0/i-18:0) => Pyrophosphate + CDP-DG(i-12:0/i-18:0); catalyst: Phosphatidate cytidylyltransferase 2 (CDS2)
5. CDP-DG(i-12:0/i-18:0) + Glycerol 3-phosphate => PGP(i-12:0/i-18:0) + Cytidine monophosphate; catalyst: CDP-diacylglycerol--glycerol-3-phosphate 3-phosphatidyltransferase, mitochondrial (PGS1)

## Proteins
Glycerol-3-phosphate dehydrogenase [NAD(+)], cytoplasmic (GPD1, P21695); 1-Acyl-sn-glycerol-3-phosphate acyltransferase epsilon (AGPAT5, Q9NUQ2); Phosphatidate cytidylyltransferase 2 (CDS2, O95674); CDP-diacylglycerol--glycerol-3-phosphate 3-phosphatidyltransferase, mitochondrial (PGS1, Q32NB8); Phosphatidylglycerophosphatase and protein-tyrosine phosphatase 1 (PTPMT1, Q8WUK0); Cardiolipin synthase (CRLS1, Q9UJA2); Glycerol-3-phosphate acyltransferase

## Genes in the diagram
GPAM

## Metabolites
CDP-DG(i-12:0/a-15:0); CDP-DG(i-12:0/i-18:0); Coenzyme A; Cytidine monophosphate; Cytidine triphosphate; Dihydroxyacetone phosphate; Glycerol 3-phosphate; Hydrogen Ion; Isododecanoyl-CoA; Isooctadecanoyl-CoA; LysoPA(i-12:0/0:0); NAD; NADH; PA(i-12:0/i-18:0); PG(16:0/16:0); PGP(i-12:0/i-18:0); Phosphate; Pyrophosphate; Water

## Summary
Cardiolipin (CL) is an important component of the inner mitochondrial membrane where it constitutes about 20% of the total lipid composition. It is essential for the optimal function of numerous enzymes that are involved in mitochondrial energy metabolism (Wikipedia). Cardiolipin biosynthesis occurs mainly in the mitochondria, but there also exists an alternative synthesis route for CDP-diacylglycerol that takes place in the endoplasmic reticulum. This second route may supplement this pathway. All membrane-localized enzymes are coloured dark green in the image. First, dihydroxyacetone phosphate (or glycerone phosphate) from glycolysis is used by the cytosolic enzyme glycerol-3-phosphate dehydrogenase [NAD(+)] to synthesize sn-glycerol 3-phosphate. Second, the mitochondrial outer membrane enzyme glycerol-3-phosphate acyltransferase esterifies an acyl-group to the sn-1 position of sn-glycerol 3-phosphate to form 1-acyl-sn-glycerol 3-phosphate (lysophosphatidic acid or LPA). Third, the enzyme 1-acyl-sn-glycerol-3-phosphate acyltransferase converts LPA into phosphatidic acid (PA or 1,2-diacyl-sn-glycerol 3-phosphate) by esterifying an acyl-group to the sn-2 position of the glycerol backbone. PA is then transferred to the inner mitochondrial membrane to continue cardiolipin synthesis. Fourth, magnesium-dependent phosphatidate cytidylyltransferase catalyzes the conversion of PA into CDP-diacylglycerol. Fifth, CDP-diacylglycerol--glycerol-3-phosphate 3-phosphatidyltransferase synthesizes phosphatidylglycerophosphate (PGP). Sixth, phosphatidylglycerophosphatase and protein-tyrosine phosphatase dephosphorylates PGP to form phosphatidylglycerol (PG). Last, cardiolipin synthase catalyzes the synthesis of cardiolipin by transferring a phosphatidyl group from a second CDP-diacylglycerol to PG. It requires a divalent metal cation cofactor.

## References
PMID 16678169, PMID 21173190, PMID 22409430, PMID 16460752, PMID 24549054, PMID 7772607, PMID 14702039, PMID 17974005